Transport reactions in Homo sapiens (part 17 of 21)
Subsystem of blankName (saracardoso/Metabolic_Models), a genome-scale metabolic model of Homo sapiens. It holds 4034 reactions and 586 genes.

3125. Transport of ProPhe, Extracellular (MAR10903)
   H+ [extracellular] + Prolyl-Phenylalanine [extracellular] ⇌ H+ [cytosol] + Prolyl-Phenylalanine [cytosol]
   Genes: SLC15A1 or SLC15A2

3126. Transport of ProProArg, Extracellular (MAR10904)
   H+ [extracellular] + Prolyl-Prolyl-Arginine [extracellular] ⇌ H+ [cytosol] + Prolyl-Prolyl-Arginine [cytosol]
   Genes: SLC15A1 or SLC15A2

3127. Transport of ProProPro, Extracellular (MAR10905)
   H+ [extracellular] + Prolyl-Prolyl-Proline [extracellular] ⇌ H+ [cytosol] + Prolyl-Prolyl-Proline [cytosol]
   Genes: SLC15A1 or SLC15A2

3128. Transport of ProTrpLys, Extracellular (MAR10906)
   H+ [extracellular] + Prolyl-Tryptophanyl-Lysine [extracellular] ⇌ H+ [cytosol] + Prolyl-Tryptophanyl-Lysine [cytosol]
   Genes: SLC15A1 or SLC15A2

3129. Transport of ProTrpThr, Extracellular (MAR10907)
   H+ [extracellular] + Prolyl-Tryptophanyl-Threonine [extracellular] ⇌ H+ [cytosol] + Prolyl-Tryptophanyl-Threonine [cytosol]
   Genes: SLC15A1 or SLC15A2

3130. Transport of ProValGln, Extracellular (MAR10908)
   H+ [extracellular] + Prolyl-Valyl-Glutamine [extracellular] ⇌ H+ [cytosol] + Prolyl-Valyl-Glutamine [cytosol]
   Genes: SLC15A1 or SLC15A2

3131. Transport of SerArgAla, Extracellular (MAR10909)
   H+ [extracellular] + Seryl-Arginyl-Alanine [extracellular] ⇌ H+ [cytosol] + Seryl-Arginyl-Alanine [cytosol]
   Genes: SLC15A1 or SLC15A2

3132. Transport of SerArgTrp, Extracellular (MAR10910)
   H+ [extracellular] + Seryl-Arginyl-Tryptophan [extracellular] ⇌ H+ [cytosol] + Seryl-Arginyl-Tryptophan [cytosol]
   Genes: SLC15A1 or SLC15A2

3133. Transport of SerCysArg, Extracellular (MAR10911)
   H+ [extracellular] + Seryl-Cysteinyl-Arginine [extracellular] ⇌ H+ [cytosol] + Seryl-Cysteinyl-Arginine [cytosol]
   Genes: SLC15A1 or SLC15A2

3134. Transport of SerGlyGlu, Extracellular (MAR10912)
   H+ [extracellular] + Seryl-Glycyl-Glutamate [extracellular] ⇌ H+ [cytosol] + Seryl-Glycyl-Glutamate [cytosol]
   Genes: SLC15A1 or SLC15A2

3135. Transport of SerLysHis, Extracellular (MAR10913)
   H+ [extracellular] + Seryl-Lysyl-Histidine [extracellular] ⇌ H+ [cytosol] + Seryl-Lysyl-Histidine [cytosol]
   Genes: SLC15A1 or SLC15A2

3136. Transport of SerPheLys, Extracellular (MAR10914)
   H+ [extracellular] + Seryl-Phenylalanyl-Lysine [extracellular] ⇌ H+ [cytosol] + Seryl-Phenylalanyl-Lysine [cytosol]
   Genes: SLC15A1 or SLC15A2

3137. Transport of SerTrpHis, Extracellular (MAR10915)
   H+ [extracellular] + Seryl-Tryptophanyl-Histidine [extracellular] ⇌ H+ [cytosol] + Seryl-Tryptophanyl-Histidine [cytosol]
   Genes: SLC15A1 or SLC15A2

3138. Transport of ThrArgtyr, Extracellular (MAR10916)
   H+ [extracellular] + Threonyl-Arginyl-Tyrosine [extracellular] ⇌ H+ [cytosol] + Threonyl-Arginyl-Tyrosine [cytosol]
   Genes: SLC15A1 or SLC15A2

3139. Transport of ThrAsntyr, Extracellular (MAR10917)
   H+ [extracellular] + Threonyl-Asparaginyl-Tyrosine [extracellular] ⇌ H+ [cytosol] + Threonyl-Asparaginyl-Tyrosine [cytosol]
   Genes: SLC15A1 or SLC15A2

3140. Transport of ThrGlnGlu, Extracellular (MAR10918)
   H+ [extracellular] + Threonyl-Glutaminyl-Glutamate [extracellular] ⇌ H+ [cytosol] + Threonyl-Glutaminyl-Glutamate [cytosol]
   Genes: SLC15A1 or SLC15A2

3141. Transport of ThrGlntyr, Extracellular (MAR10919)
   H+ [extracellular] + Threonyl-Glutaminyl-Tyrosine [extracellular] ⇌ H+ [cytosol] + Threonyl-Glutaminyl-Tyrosine [cytosol]
   Genes: SLC15A1 or SLC15A2

3142. Transport of ThrHisHis, Extracellular (MAR10920)
   H+ [extracellular] + Threonyl-Histidinyl-Histidine [extracellular] ⇌ H+ [cytosol] + Threonyl-Histidinyl-Histidine [cytosol]
   Genes: SLC15A1 or SLC15A2

3143. Transport of ThrIleArg, Extracellular (MAR10921)
   H+ [extracellular] + Threonyl-Isoleucyl-Arginine [extracellular] ⇌ H+ [cytosol] + Threonyl-Isoleucyl-Arginine [cytosol]
   Genes: SLC15A1 or SLC15A2

3144. Transport of ThrMetArg, Extracellular (MAR10922)
   H+ [extracellular] + Threonyl-Methionyl-Arginine [extracellular] ⇌ H+ [cytosol] + Threonyl-Methionyl-Arginine [cytosol]
   Genes: SLC15A1 or SLC15A2

3145. Transport of ThrPheArg, Extracellular (MAR10923)
   H+ [extracellular] + Threonyl-Phenylalanyl-Arginine [extracellular] ⇌ H+ [cytosol] + Threonyl-Phenylalanyl-Arginine [cytosol]
   Genes: SLC15A1 or SLC15A2

3146. Transport of ThrSerArg, Extracellular (MAR10924)
   H+ [extracellular] + Threonyl-Seryl-Arginine [extracellular] ⇌ H+ [cytosol] + Threonyl-Seryl-Arginine [cytosol]
   Genes: SLC15A1 or SLC15A2

3147. Transport of ThrThrArg, Extracellular (MAR10925)
   H+ [extracellular] + Threonyl-Threonyl-Arginine [extracellular] ⇌ H+ [cytosol] + Threonyl-Threonyl-Arginine [cytosol]
   Genes: SLC15A1 or SLC15A2

3148. Transport of ThrtyrMet, Extracellular (MAR10926)
   H+ [extracellular] + Threonyl-Tyrosyl-Methionine [extracellular] ⇌ H+ [cytosol] + Threonyl-Tyrosyl-Methionine [cytosol]
   Genes: SLC15A1 or SLC15A2

3149. Transport of TrpAlaPro, Extracellular (MAR10927)
   H+ [extracellular] + Tryptophanyl-Alanyl-Proline [extracellular] ⇌ H+ [cytosol] + Tryptophanyl-Alanyl-Proline [cytosol]
   Genes: SLC15A1 or SLC15A2

3150. Transport of TrpArgAla, Extracellular (MAR10928)
   H+ [extracellular] + Tryptophanyl-Arginyl-Alanine [extracellular] ⇌ H+ [cytosol] + Tryptophanyl-Arginyl-Alanine [cytosol]
   Genes: SLC15A1 or SLC15A2

3151. Transport of TrpAspAsp, Extracellular (MAR10929)
   H+ [extracellular] + Tryptophanyl-Aspartyl-Aspartate [extracellular] ⇌ H+ [cytosol] + Tryptophanyl-Aspartyl-Aspartate [cytosol]
   Genes: SLC15A1 or SLC15A2

3152. Transport of TrpGlnGln, Extracellular (MAR10930)
   H+ [extracellular] + Tryptophanyl-Glutaminyl-Glutamine [extracellular] ⇌ H+ [cytosol] + Tryptophanyl-Glutaminyl-Glutamine [cytosol]
   Genes: SLC15A1 or SLC15A2

3153. Transport of TrpGluGly, Extracellular (MAR10931)
   H+ [extracellular] + Tryptophanyl-Glutamyl-Glycine [extracellular] ⇌ H+ [cytosol] + Tryptophanyl-Glutamyl-Glycine [cytosol]
   Genes: SLC15A1 or SLC15A2

3154. Transport of TrpGluLeu, Extracellular (MAR10932)
   H+ [extracellular] + Tryptophanyl-Glutamyl-Leucine [extracellular] ⇌ H+ [cytosol] + Tryptophanyl-Glutamyl-Leucine [cytosol]
   Genes: SLC15A1 or SLC15A2

3155. Transport of TrpGluPro, Extracellular (MAR10933)
   H+ [extracellular] + Tryptophanyl-Glutamyl-Proline [extracellular] ⇌ H+ [cytosol] + Tryptophanyl-Glutamyl-Proline [cytosol]
   Genes: SLC15A1 or SLC15A2

3156. Transport of TrpGlutyr, Extracellular (MAR10934)
   H+ [extracellular] + Tryptophanyl-Glutamyl-Tyrosine [extracellular] ⇌ H+ [cytosol] + Tryptophanyl-Glutamyl-Tyrosine [cytosol]
   Genes: SLC15A1 or SLC15A2

3157. Transport of TrpGlyLeu, Extracellular (MAR10935)
   H+ [extracellular] + Tryptophanyl-Glycyl-Leucine [extracellular] ⇌ H+ [cytosol] + Tryptophanyl-Glycyl-Leucine [cytosol]
   Genes: SLC15A1 or SLC15A2

3158. Transport of TrpGlyPhe, Extracellular (MAR10936)
   H+ [extracellular] + Tryptophanyl-Glycyl-Phenylalanine [extracellular] ⇌ H+ [cytosol] + Tryptophanyl-Glycyl-Phenylalanine [cytosol]
   Genes: SLC15A1 or SLC15A2

3159. Transport of TrpGlyVal, Extracellular (MAR10937)
   H+ [extracellular] + Tryptophanyl-Glycyl-Valine [extracellular] ⇌ H+ [cytosol] + Tryptophanyl-Glycyl-Valine [cytosol]
   Genes: SLC15A1 or SLC15A2

3160. Transport of TrpHisMet, Extracellular (MAR10938)
   H+ [extracellular] + Tryptophanyl-Histidyl-Methionine [extracellular] ⇌ H+ [cytosol] + Tryptophanyl-Histidyl-Methionine [cytosol]
   Genes: SLC15A1 or SLC15A2

3161. Transport of TrpIleLys, Extracellular (MAR10939)
   H+ [extracellular] + Tryptophanyl-Isoleucyl-Lysine [extracellular] ⇌ H+ [cytosol] + Tryptophanyl-Isoleucyl-Lysine [cytosol]
   Genes: SLC15A1 or SLC15A2

3162. Transport of TrpIleTrp, Extracellular (MAR10940)
   H+ [extracellular] + Tryptophanyl-Isoleucyl-Tryptophan [extracellular] ⇌ H+ [cytosol] + Tryptophanyl-Isoleucyl-Tryptophan [cytosol]
   Genes: SLC15A1 or SLC15A2

3163. Transport of TrpLeuVal, Extracellular (MAR10941)
   H+ [extracellular] + Tryptophanyl-Leucyl-Valine [extracellular] ⇌ H+ [cytosol] + Tryptophanyl-Leucyl-Valine [cytosol]
   Genes: SLC15A1 or SLC15A2

3164. Transport of TrpLys, Extracellular (MAR10942)
   H+ [extracellular] + Tryptophanyl-Lysine [extracellular] ⇌ H+ [cytosol] + Tryptophanyl-Lysine [cytosol]
   Genes: SLC15A1 or SLC15A2

3165. Transport of TrpMetArg, Extracellular (MAR10943)
   H+ [extracellular] + Tryptophanyl-Methionyl-Arginine [extracellular] ⇌ H+ [cytosol] + Tryptophanyl-Methionyl-Arginine [cytosol]
   Genes: SLC15A1 or SLC15A2

3166. Transport of TrpMetVal, Extracellular (MAR10944)
   H+ [extracellular] + Tryptophanyl-Methionyl-Valine [extracellular] ⇌ H+ [cytosol] + Tryptophanyl-Methionyl-Valine [cytosol]
   Genes: SLC15A1 or SLC15A2

3167. Transport of TrpPhe, Extracellular (MAR10945)
   H+ [extracellular] + Tryptophanyl-Phenylalanine [extracellular] ⇌ H+ [cytosol] + Tryptophanyl-Phenylalanine [cytosol]
   Genes: SLC15A1 or SLC15A2

3168. Transport of TrpProGly, Extracellular (MAR10946)
   H+ [extracellular] + Tryptophanyl-Prolyl-Glycine [extracellular] ⇌ H+ [cytosol] + Tryptophanyl-Prolyl-Glycine [cytosol]
   Genes: SLC15A1 or SLC15A2

3169. Transport of TrpProLeu, Extracellular (MAR10947)
   H+ [extracellular] + Tryptophanyl-Prolyl-Leucine [extracellular] ⇌ H+ [cytosol] + Tryptophanyl-Prolyl-Leucine [cytosol]
   Genes: SLC15A1 or SLC15A2

3170. Transport of TrpProVal, Extracellular (MAR10948)
   H+ [extracellular] + Tryptophanyl-Prolyl-Valine [extracellular] ⇌ H+ [cytosol] + Tryptophanyl-Prolyl-Valine [cytosol]
   Genes: SLC15A1 or SLC15A2

3171. Transport of TrpSertyr, Extracellular (MAR10949)
   H+ [extracellular] + Tryptophanyl-Seryl-Tyrosine [extracellular] ⇌ H+ [cytosol] + Tryptophanyl-Seryl-Tyrosine [cytosol]
   Genes: SLC15A1 or SLC15A2

3172. Transport of TrpThrGlu, Extracellular (MAR10950)
   H+ [extracellular] + Tryptophanyl-Threonyl-Glutamate [extracellular] ⇌ H+ [cytosol] + Tryptophanyl-Threonyl-Glutamate [cytosol]
   Genes: SLC15A1 or SLC15A2

3173. Transport of TrpThrIle, Extracellular (MAR10951)
   H+ [extracellular] + Tryptophanyl-Threonyl-Isoleucine [extracellular] ⇌ H+ [cytosol] + Tryptophanyl-Threonyl-Isoleucine [cytosol]
   Genes: SLC15A1 or SLC15A2

3174. Transport of TrpThrtyr, Extracellular (MAR10952)
   H+ [extracellular] + Tryptophanyl-Threonyl-Tyrosine [extracellular] ⇌ H+ [cytosol] + Tryptophanyl-Threonyl-Tyrosine [cytosol]
   Genes: SLC15A1 or SLC15A2

3175. Transport of TrptyrGln, Extracellular (MAR10953)
   H+ [extracellular] + Tryptophanyl-Tyrosyl-Glutamine [extracellular] ⇌ H+ [cytosol] + Tryptophanyl-Tyrosyl-Glutamine [cytosol]
   Genes: SLC15A1 or SLC15A2

3176. Transport of Trptyrtyr, Extracellular (MAR10954)
   H+ [extracellular] + Tryptophanyl-Tyrosyl-Tyrosine [extracellular] ⇌ H+ [cytosol] + Tryptophanyl-Tyrosyl-Tyrosine [cytosol]
   Genes: SLC15A1 or SLC15A2

3177. Transport of TrpValAsp, Extracellular (MAR10955)
   H+ [extracellular] + Tryptophanyl-Valyl-Aspartate [extracellular] ⇌ H+ [cytosol] + Tryptophanyl-Valyl-Aspartate [cytosol]
   Genes: SLC15A1 or SLC15A2

3178. Transport of TyrAla, Extracellular (MAR10956)
   H+ [extracellular] + Tyrosyl-Alanine [extracellular] ⇌ H+ [cytosol] + Tyrosyl-Alanine [cytosol]
   Genes: SLC15A1 or SLC15A2

3179. Transport of TyrAlaPhe, Extracellular (MAR10957)
   H+ [extracellular] + Tyrosyl-Alaninyl-Phenylalanine [extracellular] ⇌ H+ [cytosol] + Tyrosyl-Alaninyl-Phenylalanine [cytosol]
   Genes: SLC15A1 or SLC15A2

3180. Transport of TyrArgGlu, Extracellular (MAR10958)
   H+ [extracellular] + Tyrosyl-Arginyl-Glutamate [extracellular] ⇌ H+ [cytosol] + Tyrosyl-Arginyl-Glutamate [cytosol]
   Genes: SLC15A1 or SLC15A2

3181. Transport of TyrArgSer, Extracellular (MAR10959)
   H+ [extracellular] + Tyrosyl-Arginyl-Serine [extracellular] ⇌ H+ [cytosol] + Tyrosyl-Arginyl-Serine [cytosol]
   Genes: SLC15A1 or SLC15A2

3182. Transport of TyrAspArg, Extracellular (MAR10960)
   H+ [extracellular] + Tyrosyl-Aspartyl-Arginine [extracellular] ⇌ H+ [cytosol] + Tyrosyl-Aspartyl-Arginine [cytosol]
   Genes: SLC15A1 or SLC15A2

3183. Transport of TyrCysGly, Extracellular (MAR10961)
   H+ [extracellular] + Tyrosyl-Cysteinyl-Glycine [extracellular] ⇌ H+ [cytosol] + Tyrosyl-Cysteinyl-Glycine [cytosol]
   Genes: SLC15A1 or SLC15A2

3184. Transport of TyrCysThr, Extracellular (MAR10962)
   H+ [extracellular] + Tyrosyl-Cysteinyl-Threonine [extracellular] ⇌ H+ [cytosol] + Tyrosyl-Cysteinyl-Threonine [cytosol]
   Genes: SLC15A1 or SLC15A2

3185. Transport of TyrGlu, Extracellular (MAR10963)
   H+ [extracellular] + Tyrosyl-Glutamate [extracellular] ⇌ H+ [cytosol] + Tyrosyl-Glutamate [cytosol]
   Genes: SLC15A1 or SLC15A2

3186. Transport of TyrLeuArg, Extracellular (MAR10964)
   H+ [extracellular] + Tyrosyl-Leucyl-Arginine [extracellular] ⇌ H+ [cytosol] + Tyrosyl-Leucyl-Arginine [cytosol]
   Genes: SLC15A1 or SLC15A2

3187. Transport of TyrPhetyr, Extracellular (MAR10965)
   H+ [extracellular] + Tyrosyl-Phenylalanyl-Tyrosine [extracellular] ⇌ H+ [cytosol] + Tyrosyl-Phenylalanyl-Tyrosine [cytosol]
   Genes: SLC15A1 or SLC15A2

3188. Transport of TyrThr, Extracellular (MAR10966)
   H+ [extracellular] + Tyrosyl-Threonine [extracellular] ⇌ H+ [cytosol] + Tyrosyl-Threonine [cytosol]
   Genes: SLC15A1 or SLC15A2

3189. Transport of TyrTrpPhe, Extracellular (MAR10967)
   H+ [extracellular] + Tyrosyl-Tryptophanyl-Phenylalanine [extracellular] ⇌ H+ [cytosol] + Tyrosyl-Tryptophanyl-Phenylalanine [cytosol]
   Genes: SLC15A1 or SLC15A2

3190. Transport of Tyrtyr, Extracellular (MAR10968)
   H+ [extracellular] + Tyrosyl-Tyrosine [extracellular] ⇌ H+ [cytosol] + Tyrosyl-Tyrosine [cytosol]
   Genes: SLC15A1 or SLC15A2

3191. Transport of TyrValMet, Extracellular (MAR10969)
   H+ [extracellular] + Tyrosyl-Valyl-Methionine [extracellular] ⇌ H+ [cytosol] + Tyrosyl-Valyl-Methionine [cytosol]
   Genes: SLC15A1 or SLC15A2

3192. Transport of ValArgGly, Extracellular (MAR10970)
   H+ [extracellular] + Valyl-Arginyl-Glycine [extracellular] ⇌ H+ [cytosol] + Valyl-Arginyl-Glycine [cytosol]
   Genes: SLC15A1 or SLC15A2

3193. Transport of ValHisAsn, Extracellular (MAR10971)
   H+ [extracellular] + Valyl-Histidyl-Asparagine [extracellular] ⇌ H+ [cytosol] + Valyl-Histidyl-Asparagine [cytosol]
   Genes: SLC15A1 or SLC15A2

3194. Transport of ValLeuPhe, Extracellular (MAR10972)
   H+ [extracellular] + Valyl-Leucyl-Phenylalanine [extracellular] ⇌ H+ [cytosol] + Valyl-Leucyl-Phenylalanine [cytosol]
   Genes: SLC15A1 or SLC15A2

3195. Transport of ValLystyr, Extracellular (MAR10973)
   H+ [extracellular] + Valyl-Lysyl-Tyrosine [extracellular] ⇌ H+ [cytosol] + Valyl-Lysyl-Tyrosine [cytosol]
   Genes: SLC15A1 or SLC15A2

3196. Transport of ValPheArg, Extracellular (MAR10974)
   H+ [extracellular] + Valyl-Phenylalanyl-Arginine [extracellular] ⇌ H+ [cytosol] + Valyl-Phenylalanyl-Arginine [cytosol]
   Genes: SLC15A1 or SLC15A2

3197. Transport of ValProTrp, Extracellular (MAR10975)
   H+ [extracellular] + Valyl-Prolyl-Tryptophan [extracellular] ⇌ H+ [cytosol] + Valyl-Prolyl-Tryptophan [cytosol]
   Genes: SLC15A1 or SLC15A2

3198. Transport of ValSerArg, Extracellular (MAR10976)
   H+ [extracellular] + Valyl-Seryl-Arginine [extracellular] ⇌ H+ [cytosol] + Valyl-Seryl-Arginine [cytosol]
   Genes: SLC15A1 or SLC15A2

3199. Transport of ValTrpPhe, Extracellular (MAR10977)
   H+ [extracellular] + Valyl-Tryptophanyl-Phenylalanine [extracellular] ⇌ H+ [cytosol] + Valyl-Tryptophanyl-Phenylalanine [cytosol]
   Genes: SLC15A1 or SLC15A2

3200. Transport of ValTrpVal, Extracellular (MAR10978)
   H+ [extracellular] + Valyl-Tryptophanyl-Valine [extracellular] ⇌ H+ [cytosol] + Valyl-Tryptophanyl-Valine [cytosol]
   Genes: SLC15A1 or SLC15A2

3201. Transport of ValVal, Extracellular (MAR10979)
   H+ [extracellular] + Valyl-Valine [extracellular] ⇌ H+ [cytosol] + Valyl-Valine [cytosol]
   Genes: SLC15A1 or SLC15A2

3202. Transport of TrpGlyAsp, Extracellular (MAR10980)
   H+ [extracellular] + Tryptophanyl-Glycyl-Aspartate [extracellular] ⇌ H+ [cytosol] + Tryptophanyl-Glycyl-Aspartate [cytosol]
   Genes: SLC15A1 or SLC15A2

3203. Transport of 1-Gamma-Linolenoyl-Cholesterol, Cholesterol-Ester (18:3, Delta 6, 9, 12) (MAR11227)
   1-Gamma-Linolenoyl-Cholesterol, Cholesterol-Ester (18:3, Delta 6, 9, 12) [extracellular] ⇌ 1-Gamma-Linolenoyl-Cholesterol, Cholesterol-Ester (18:3, Delta 6, 9, 12) [cytosol]

3204. Intracellular Transport of 1-Gamma-Linolenoyl-Cholesterol, Cholesterol-Ester (18:3, Delta 6, 9, 12) (MAR11282)
   1-Gamma-Linolenoyl-Cholesterol, Cholesterol-Ester (18:3, Delta 6, 9, 12) [cytosol] ⇌ 1-Gamma-Linolenoyl-Cholesterol, Cholesterol-Ester (18:3, Delta 6, 9, 12) [lysosome]

3205. Transport of 1-Gamma-Linolenoyl-Cholesterol, Cholesterol-Ester (18:2, Delta 9, 12) (MAR11228)
   1-Linoleoyl-Cholesterol, Cholesterol-Ester (18:2, Delta 9, 12) [extracellular] ⇌ 1-Linoleoyl-Cholesterol, Cholesterol-Ester (18:2, Delta 9, 12) [cytosol]

3206. Intracellular Transport of 1-Linoleoyl-Cholesterol, Cholesterol-Ester (18:2, Delta 9, 12) (MAR11283)
   1-Linoleoyl-Cholesterol, Cholesterol-Ester (18:2, Delta 9, 12) [cytosol] ⇌ 1-Linoleoyl-Cholesterol, Cholesterol-Ester (18:2, Delta 9, 12) [lysosome]

3207. Transport of 1-Vaccenoyl-Cholesterol, Cholesterol-Ester (18:1, Delta 11) (MAR11229)
   1-Vaccenoyl-Cholesterol, Cholesterol-Ester (18:1, Delta 11) [extracellular] ⇌ 1-Vaccenoyl-Cholesterol, Cholesterol-Ester (18:1, Delta 11) [cytosol]

3208. Intracellular Transport of 1-Vaccenoyl-Cholesterol, Cholesterol-Ester (18:1, Delta 11) (MAR11284)
   1-Vaccenoyl-Cholesterol, Cholesterol-Ester (18:1, Delta 11) [cytosol] ⇌ 1-Vaccenoyl-Cholesterol, Cholesterol-Ester (18:1, Delta 11) [lysosome]

3209. Transport of 1-Timnodnoyl-Cholesterol, Cholesterol-Ester (20:5, Delta 5, 8, 11, 14, 17) (MAR11230)
   1-Timnodnoyl-Cholesterol, Cholesterol-Ester (20:5, Delta 5,8,11,14,17) [extracellular] ⇌ 1-Timnodnoyl-Cholesterol, Cholesterol-Ester (20:5, Delta 5,8,11,14,17) [cytosol]

3210. Intracellular Transport of 1-Timnodnoyl-Cholesterol, Cholesterol-Ester (20:5, Delta 5, 8, 11, 14, 17) (MAR11285)
   1-Timnodnoyl-Cholesterol, Cholesterol-Ester (20:5, Delta 5,8,11,14,17) [cytosol] ⇌ 1-Timnodnoyl-Cholesterol, Cholesterol-Ester (20:5, Delta 5,8,11,14,17) [lysosome]

3211. Transport of Cholesteryl Arachidonate, Cholesterol-Ester (20:4, Delta 5, 8, 11, 14) (MAR11231)
   Cholesteryl Arachidonate, Cholesterol-Ester (20:4, Delta 5,8,11,14) [extracellular] ⇌ Cholesteryl Arachidonate, Cholesterol-Ester (20:4, Delta 5,8,11,14) [cytosol]

3212. Intracellular Transport of Cholesteryl Arachidonate, Cholesterol-Ester (20:4, Delta 5, 8, 11, 14) (MAR11286)
   Cholesteryl Arachidonate, Cholesterol-Ester (20:4, Delta 5,8,11,14) [cytosol] ⇌ Cholesteryl Arachidonate, Cholesterol-Ester (20:4, Delta 5,8,11,14) [lysosome]

3213. Transport of Cholesteryl Docosahexanoate, Cholesterol-Ester (22:6, Delta 4, 7, 10, 13, 16, 19) (MAR11232)
   Cholesteryl Docosahexanoate, Cholesterol-Ester (22:6, Delta 4,7,10,13,16,19) [extracellular] ⇌ Cholesteryl Docosahexanoate, Cholesterol-Ester (22:6, Delta 4,7,10,13,16,19) [cytosol]

3214. Intracellular Transport of Cholesteryl Docosahexanoate, Cholesterol-Ester (22:6, Delta 4, 7, 10, 13, 16, 19) (MAR11287)
   Cholesteryl Docosahexanoate, Cholesterol-Ester (22:6, Delta 4,7,10,13,16,19) [cytosol] ⇌ Cholesteryl Docosahexanoate, Cholesterol-Ester (22:6, Delta 4,7,10,13,16,19) [lysosome]

3215. Transport of 3-Hydroxy Butyryl Carnitine (MAR11237)
   3-Hydroxy Butyryl Carnitine [extracellular] ⇌ 3-Hydroxy Butyryl Carnitine [cytosol]

3216. Transport of 3-Hydroxydodecanoylcarnitine (MAR11238)
   3-Hydroxydodecanoylcarnitine [extracellular] ⇌ 3-Hydroxydodecanoylcarnitine [cytosol]

3217. Transport of 3-Hydroxydecanoylcarnitine (MAR11239)
   3-Hydroxydecanoylcarnitine [extracellular] ⇌ 3-Hydroxydecanoylcarnitine [cytosol]

3218. Transport of 3-Hydroxyhexadecenoylcarnitine (MAR11240)
   3-Hydroxyhexadecenoylcarnitine [extracellular] ⇌ 3-Hydroxyhexadecenoylcarnitine [cytosol]

3219. Transport of 3-Hydroxyhexadecanoylcarnitine (MAR11241)
   3-Hydroxyhexadecanoylcarnitine [extracellular] ⇌ 3-Hydroxyhexadecanoylcarnitine [cytosol]

3220. Transport of 3-Hydroxy-Isovaleryl Carnitine (MAR11242)
   3-Hydroxy-Isovaleryl Carnitine [extracellular] ⇌ 3-Hydroxy-Isovaleryl Carnitine [cytosol]

3221. Transport of 3-Hydroxyoctadecadienoylcarnitine (MAR11243)
   3-Hydroxyoctadecadienoylcarnitine [extracellular] ⇌ 3-Hydroxyoctadecadienoylcarnitine [cytosol]

3222. Transport of 3-Hydroxyoctadecanoyl Carnitine (MAR11244)
   3-Hydroxyoctadecanoyl Carnitine [extracellular] ⇌ 3-Hydroxyoctadecanoyl Carnitine [cytosol]

3223. Transport of 3-Hydroxy-Octadecenoyl Carnitine (MAR11245)
   3-Hydroxy-Octadecenoyl Carnitine [extracellular] ⇌ 3-Hydroxy-Octadecenoyl Carnitine [cytosol]

3224. Transport of 3-Hydroxy-Tetradecanoyl Carnitine (MAR11246)
   3-Hydroxy-Tetradecanoyl Carnitine [extracellular] ⇌ 3-Hydroxy-Tetradecanoyl Carnitine [cytosol]

3225. Transport of 3-Hydroxy Tetradecenoyl-7-Carnitine (MAR11247)
   3-Hydroxy Tetradecenoyl-7-Carnitine [extracellular] ⇌ 3-Hydroxy Tetradecenoyl-7-Carnitine [cytosol]

3226. Transport of 3-Hydroxy Trans7, 10-Hexadecadienoyl Carnitine (MAR11248)
   3-Hydroxy Trans7,10-Hexadecadienoyl Carnitine [extracellular] ⇌ 3-Hydroxy Trans7,10-Hexadecadienoyl Carnitine [cytosol]

3227. Transport of 3-Hydroxy Trans5, 8Tetradecadienoyl Carnitine (MAR11249)
   3-Hydroxy Trans5,8Tetradecadienoyl Carnitine [extracellular] ⇌ 3-Hydroxy Trans5,8Tetradecadienoyl Carnitine [cytosol]

3228. Transport of Decenoyl Carnitine (MAR11251)
   Decenoyl Carnitine [extracellular] ⇌ Decenoyl Carnitine [cytosol]

3229. Transport of Decanoyl Carnitine (MAR11252)
   Decanoyl Carnitine [extracellular] ⇌ Decanoyl Carnitine [cytosol]

3230. Transport of Sebacoyl Carnitine (MAR11253)
   Sebacoyl Carnitine [extracellular] ⇌ Sebacoyl Carnitine [cytosol]

3231. Transport of Dodecanedioyl Carnitine (MAR11254)
   Dodecanedioyl Carnitine [extracellular] ⇌ Dodecanedioyl Carnitine [cytosol]

3232. Transport of Hexadecanedioic Acid Mono-L-Carnitine Ester (MAR11255)
   Hexadecanedioic Acid Mono-L-Carnitine Ester [extracellular] ⇌ Hexadecanedioic Acid Mono-L-Carnitine Ester [cytosol]

3233. Transport of Malonyl Carnitine (MAR11256)
   Malonyl Carnitine [extracellular] ⇌ Malonyl Carnitine [cytosol]

3234. Transport of Succinyl Carnitine (MAR11258)
   Succinyl Carnitine [extracellular] ⇌ Succinyl Carnitine [cytosol]

3235. Transport of Tiglyl Carnitine (MAR11259)
   Tiglyl Carnitine [extracellular] ⇌ Tiglyl Carnitine [cytosol]

3236. Transport of Glutaryl Carnitine (MAR11260)
   Glutaryl Carnitine [extracellular] ⇌ Glutaryl Carnitine [cytosol]

3237. Transport of Adipoyl Carnitine (MAR11262)
   Adipoyl Carnitine [extracellular] ⇌ Adipoyl Carnitine [cytosol]

3238. Transport of Octenoyl Carnitine (MAR11263)
   Octenoyl Carnitine [extracellular] ⇌ Octenoyl Carnitine [cytosol]

3239. Transport of Octanoyl Carnitine (MAR11264)
   L-octanoylcarnitine [extracellular] ⇌ L-octanoylcarnitine [cytosol]

3240. Transport of Suberyl Carnitine (MAR11265)
   Suberyl Carnitine [extracellular] ⇌ Suberyl Carnitine [cytosol]

3241. Transport of Lauroyl Carnitine (MAR11266)
   Lauroyl Carnitine [extracellular] ⇌ Lauroyl Carnitine [cytosol]

3242. Transport of Dodecenoyl Carnitine (MAR11267)
   Dodecenoyl Carnitine [extracellular] ⇌ Dodecenoyl Carnitine [cytosol]

3243. Transport of Decadienoyl Carnitine (MAR11268)
   Decadienoyl Carnitine [extracellular] ⇌ Decadienoyl Carnitine [cytosol]

3244. Transport of Isovaleryl Carnitine (MAR11271)
   Isovaleryl Carnitine [extracellular] ⇌ Isovaleryl Carnitine [cytosol]

3245. Transport of Tetradecadienoyl Carnitine (MAR11278)
   Tetradecadienoyl Carnitine [extracellular] ⇌ Tetradecadienoyl Carnitine [cytosol]

3246. Transport of Tetradecenoyl Carnitine (MAR11279)
   Tetradecenoyl Carnitine [extracellular] ⇌ Tetradecenoyl Carnitine [cytosol]

3247. Intracellular Transport for Benzoyl-Glycine (MAR11288)
   hippurate [mitochondria] ⇌ hippurate [cytosol]

3248. Transport of Hippurate (Benzoylglycine), Extracellular (MAR09930)
   hippurate [cytosol] ⇌ hippurate [extracellular]

3249. Transport of Phenylacetylglycine, Mitochondrial (MAR11289)
   phenylacetylglycine [mitochondria] ⇌ phenylacetylglycine [cytosol]
   MetaNetX MNXR157011

3250. Transport of phenylacetylglycine (MAR08798)
   phenylacetylglycine [cytosol] ⇌ phenylacetylglycine [extracellular]
   Evidence: PMID 19072164
   MetaNetX MNXR157011

3251. Transport of Hexanoate (N-C6:0), Mitochondrial (MAR11290)
   Hexanoate (N-C6:0) [mitochondria] ⇌ Hexanoate (N-C6:0) [cytosol]

3252. Transport of Hexanoate (N-C6:0), Peroxisome (MAR11291)
   Hexanoate (N-C6:0) [peroxisome] ⇌ Hexanoate (N-C6:0) [cytosol]

3253. Transport of Hexanoate (N-C6:0), Extracellular (MAR11292)
   Hexanoate (N-C6:0) [cytosol] ⇌ Hexanoate (N-C6:0) [extracellular]

3254. Transport of Homocystine (MAR11300)
   L-Homocystine [cytosol] ⇌ L-Homocystine [extracellular]

3255. 3-Methoxytyramine Secretion via Secretory Vesicle (ATP Driven) (MAR11306)
   3 3-methoxytyramine [cytosol] + 2 ATP [cytosol] + 2 H2O [cytosol] → 2 ADP [cytosol] + 2 H+ [cytosol] + 2 Pi [cytosol] + 3 3-methoxytyramine [extracellular]
   Evidence: PMID 21749716
   MetaNetX MNXR94930

3256. Homocysteine Transport, Extracellular (MAR11313)
   homocysteine [extracellular] ⇌ homocysteine [cytosol]
   Evidence: PMID 21749716
   MetaNetX MNXR100580

3257. Proton Diffusion (MAR11318)
   H+ [extracellular] ⇌ H+ [cytosol]
   Evidence: PMID 21749716
   Rhea 34982, 34979; MetaNetX MNXR100765

3258. Core4 (Mucin O-Glycan) Export (MAR11324)
   core 4 [Golgi apparatus] → core 4 [extracellular]
   Evidence: PMID 25901891

3259. Core5 (Mucin O-Glycan) Export (MAR11325)
   core 5 [Golgi apparatus] → core 5 [extracellular]
   Evidence: PMID 25901891

3260. Core7 (Mucin O-Glycan) Export (MAR11326)
   core 7 [Golgi apparatus] → core 7 [extracellular]
   Evidence: PMID 25901891

3261. Core8 (Mucin O-Glycan) Export (MAR11327)
   core 8 [Golgi apparatus] → core 8 [extracellular]
   Evidence: PMID 25901891

3262. Dst_Antigen (Mucin O-Glycan) Export (MAR11328)
   disialyl-T antigen [Golgi apparatus] → disialyl-T antigen [extracellular]
   Evidence: PMID 25901891

3263. De-Fuc Form of Pa6 (W/O Peptide Linkage) Transport, Lysosome to Extracellular (MAR11334)
   de-Fuc form of PA6 (wo peptide linkage) [extracellular] ⇌ de-Fuc form of PA6 (wo peptide linkage) [cytosol]
   Evidence: PMID 25901891

3264. Stn_Antigen (Mucin O-Glycan) Export (MAR11335)
   sialyl-Tn antigen [Golgi apparatus] → sialyl-Tn antigen [extracellular]
   Evidence: PMID 25901891

3265. Transport of F1Alpha, Lysosomal (MAR11354), EC 6.2.1.2
   F1alpha [extracellular] ⇌ F1alpha [lysosome]

3266. MAR08259
   F1alpha [Golgi apparatus] ⇌ F1alpha [lysosome]
   MetaNetX MNXR99085

3267. Transport of F1Alpha, Golgi Apparatus (MAR11355)
   F1alpha [extracellular] ⇌ F1alpha [Golgi apparatus]

3268. Transport of gncore  1, Golgi Apparatus (MAR11356)
   glcnac-alpha-1,4-core 1 [Golgi apparatus] ⇌ glcnac-alpha-1,4-core 1 [cytosol]

3269. Extracellular Transport of gncore  1 (MAR11298)
   glcnac-alpha-1,4-core 1 [cytosol] ⇌ glcnac-alpha-1,4-core 1 [extracellular]

3270. Transport of 3-(4-Hydroxyphenyl)Lactate, Mitochondrial (MAR11357)
   4-hydroxyphenyllactate [cytosol] + H+ [cytosol] ⇌ H+ [mitochondria] + 4-hydroxyphenyllactate [mitochondria]

3271. Transport of 3-Hydroxy-Isobutyrate, Mitochondrial (MAR11358)
   3-hydroxyisobutyrate [mitochondria] → 3-hydroxyisobutyrate [cytosol]

3272. Transport of 3-Hydroxy-2-Methylpropanoate, Diffusion (MAR09969), EC 3.1.1.4
   3-hydroxyisobutyrate [cytosol] ⇌ 3-hydroxyisobutyrate [extracellular]

3273. Transport of 3-Hydroxypropionate, Mitochondrial (MAR11359)
   hydracrylate [cytosol] ⇌ hydracrylate [mitochondria]

3274. Transport of N-Acetyl-L-Glutamate, Mitochondrial (MAR11360), EC 6.2.1.2
   N-acetyl-L-glutamate [cytosol] ⇌ N-acetyl-L-glutamate [mitochondria]

3275. Transport of Phosphatidyl Glycerol Phosphate, Mitochondrial (MAR11363), EC 6.2.1.2
   PGP-CL pool [mitochondria] ⇌ PGP-CL pool [cytosol]

3276. Transport of O-Methylhippurate, Extracellular (MAR11364)
   O-methylhippurate [cytosol] ⇌ O-methylhippurate [extracellular]
   Evidence: PMID 4436409

3277. Transport of 5Alpha-Cholest-7-En-3Beta-Ol, Endoplasmatic Reticulum (MAR11370)
   lathosterol [cytosol] ⇌ lathosterol [endoplasmic reticulum]

3278. Transport of Phosphatidylglycerol, Endoplasmatic Reticulum (MAR11371)
   PG-CL pool [mitochondria] ⇌ PG-CL pool [cytosol]

3279. Phosphatidylglycerol Transport (MAR01607), EC 3.1.3.18
   PG-CL pool [extracellular] ⇌ PG-CL pool [cytosol]
   Evidence: PMID 2164460, 6290284
   MetaNetX MNXR102544

3280. Phosphatidylglycerol Transport by ABCa3 (MAR09897)
   ATP [cytosol] + H2O [cytosol] + PG-CL pool [cytosol] → ADP [cytosol] + H+ [cytosol] + Pi [cytosol] + PG-CL pool [extracellular]
   Genes: ABCA3

3281. Transport of Phosphorylase-Limit Dextrin (MAR11372)
   glycogenin G4G4 [cytosol] ⇌ glycogenin G4G4 [extracellular]

3282. Transport of 3Alpha, 7Alpha-Dihydroxy-5Beta-Cholestanate, Active Transport (MAR11374)
   3alpha,7alpha-dihydroxy-5beta-cholestanate [cytosol] + ATP [cytosol] + H2O [cytosol] → ADP [cytosol] + H+ [cytosol] + Pi [cytosol] + 3alpha,7alpha-dihydroxy-5beta-cholestanate [extracellular]
   Genes: ABCB11 or ABCC3 or ABCC11
   Evidence: PMID 19498215

3283. Transport of 3Alpha, 7Alpha-Dihydroxy-5Beta-Cholestanate, Sodium Symport (MAR11375)
   3alpha,7alpha-dihydroxy-5beta-cholestanate [cytosol] + Na+ [cytosol] ⇌ Na+ [extracellular] + 3alpha,7alpha-dihydroxy-5beta-cholestanate [extracellular]
   Genes: SLC10A1
   Evidence: PMID 19498215

3284. Transport of 3Alpha, 7Alpha, 12Alpha-Trihydroxy-5Beta-Cholestanoate, Active Transport (MAR11377)
   3alpha,7alpha,12alpha-trihydroxy-5beta-cholestanate [cytosol] + ATP [cytosol] + H2O [cytosol] → ADP [cytosol] + H+ [cytosol] + Pi [cytosol] + 3alpha,7alpha,12alpha-trihydroxy-5beta-cholestanate [extracellular]
   Genes: ABCB11 or ABCC3 or ABCC11
   Evidence: PMID 19498215

3285. Transport of 3Alpha, 7Alpha, 12Alpha-Trihydroxy-5Beta-Cholestanoate, Sodium Symport (MAR11378)
   3alpha,7alpha,12alpha-trihydroxy-5beta-cholestanate [cytosol] + Na+ [cytosol] ⇌ Na+ [extracellular] + 3alpha,7alpha,12alpha-trihydroxy-5beta-cholestanate [extracellular]
   Genes: SLC10A1
   Evidence: PMID 19498215

3286. Transport of 5Beta-Cholestane-3Alpha, 7Alpha, 26-Triol, Active Transport (MAR11380)
   5beta-cholestane-3alpha,7alpha,26-triol [cytosol] + ATP [cytosol] + H2O [cytosol] → ADP [cytosol] + H+ [cytosol] + Pi [cytosol] + 5beta-cholestane-3alpha,7alpha,26-triol [extracellular]
   Genes: ABCB11 or ABCC3 or ABCC11
   Evidence: PMID 19498215

3287. Transport of 5Beta-Cholestane-3Alpha, 7Alpha, 26-Triol, Sodium Symport (MAR11381)
   5beta-cholestane-3alpha,7alpha,26-triol [cytosol] + Na+ [cytosol] ⇌ Na+ [extracellular] + 5beta-cholestane-3alpha,7alpha,26-triol [extracellular]
   Genes: SLC10A1
   Evidence: PMID 19498215

3288. Transport of 7-Ketolithocholate, Active Transport (MAR11388)
   ATP [cytosol] + H2O [cytosol] + 7-Ketolithocholate [cytosol] → ADP [cytosol] + H+ [cytosol] + Pi [cytosol] + 7-Ketolithocholate [extracellular]
   Genes: ABCB11 or ABCC3 or ABCC11
   Evidence: PMID 19498215

3289. Transport of 7-Ketolithocholate, Sodium Symport (MAR11389)
   Na+ [cytosol] + 7-Ketolithocholate [cytosol] ⇌ Na+ [extracellular] + 7-Ketolithocholate [extracellular]
   Genes: SLC10A1
   Evidence: PMID 19498215

3290. Transport of Glycylleucine by the Apical Pept1 Amino Acid Transporters (MAR11412)
   H+ [extracellular] + Glycylleucine [extracellular] → H+ [cytosol] + Glycylleucine [cytosol]
   Genes: SLC15A1
   Evidence: PMID 7858848, 14965252, 14977407, 10330047
   MetaNetX MNXR100350

3291. Transport of Phenylpyruvate via Proton Symport (MAR11442)
   H+ [extracellular] + phenylpyruvate [extracellular] ⇌ H+ [cytosol] + phenylpyruvate [cytosol]
   Genes: SLC16A7 or SLC16A3 or SLC16A1
   Evidence: PMID 4418160

3292. Transport of Phenylpyruvate via Proton Symport, Mitochondrial (MAR11443)
   H+ [mitochondria] + phenylpyruvate [mitochondria] ⇌ H+ [cytosol] + phenylpyruvate [cytosol]
   Genes: MPC1 and MPC2
   Evidence: PMID 22883228, 25748677

3293. Transport 3-Methoxy-4-Hydroxymandelate, Extracellular (MAR11445)
   vanillylmandelate [cytosol] → vanillylmandelate [extracellular]
   Evidence: PMID 15317907

3294. Transport of Glyoxylate, Extracellular (MAR11447)
   glyoxalate [cytosol] → glyoxalate [extracellular]
   Evidence: PMID 17055076, 23966945
   MetaNetX MNXR100306

3295. 2-Methylbutyrylglycine Transport, Mitochondrial (MAR11449)
   2-methylbutyrylglycine [mitochondria] → 2-methylbutyrylglycine [cytosol]

3296. 3-Methyl-Crotonyl-Glycine Transport, Mitochondrial (MAR11452)
   3-methylcrotonoylglycine [mitochondria] → 3-methylcrotonoylglycine [cytosol]

3297. Isovalerylglycine Transport, Mitochondrial (MAR11455)
   isovalerylglycine [mitochondria] → isovalerylglycine [cytosol]

3298. Transport of N-Acetyl-Tyrosine into Cytosol (MAR11459)
   N-Acetyl-Tyrosine [mitochondria] → N-Acetyl-Tyrosine [cytosol]
   Evidence: PMID 7705801, 2507878, 11005799

3299. Secretion of N-Acetyl-Tyrosine (MAR11460)
   N-Acetyl-Tyrosine [cytosol] → N-Acetyl-Tyrosine [extracellular]
   Evidence: PMID 7705801, 2507878, 11005799

3300. Transport of Succinylacetone (MAR11465)
   Succinylacetone [cytosol] → Succinylacetone [extracellular]

3301. Transport of Acetyl-Vanilalanine (MAR11471)
   N-Acetylvanilalanine [mitochondria] → N-Acetylvanilalanine [cytosol]

3302. Secretion of Acetyl-Vanilalanine (MAR11472)
   N-Acetylvanilalanine [cytosol] → N-Acetylvanilalanine [extracellular]

3303. Secretion of Vanil-Lactate (MAR11473)
   Vanil-Lactate [cytosol] → Vanil-Lactate [extracellular]

3304. Transport of 2-Hydroxy-3-Methyl-Valerate (MAR11477)
   2-Hydroxy-3-Methyl-Valerate [cytosol] ⇌ 2-Hydroxy-3-Methyl-Valerate [extracellular]

3305. Transport of 2-Hydroxy-Isovalerate (MAR11480)
   2-Hydroxy-Isovalerate [cytosol] ⇌ 2-Hydroxy-Isovalerate [extracellular]

3306. Transport of 2-Methyl-3-Hydroxy-Butyrate, Mitochondrial (MAR11483)
   2-Methyl-3-Hydroxy-Butyrate [mitochondria] → 2-Methyl-3-Hydroxy-Butyrate [cytosol]

3307. Transport of 2-Methyl-3-Hydroxy-Butyrate, Extracellular (MAR11484)
   2-Methyl-3-Hydroxy-Butyrate [cytosol] → 2-Methyl-3-Hydroxy-Butyrate [extracellular]

3308. Transport of 2-Methyl-3-Oxo-Valerate, Mitochondrial (MAR11488)
   2-Methyl-3-Oxo-Valerate [mitochondria] → 2-Methyl-3-Oxo-Valerate [cytosol]

3309. Transport of 2-Methyl-3-Hydroxy-Valerate (MAR11490)
   2-Methyl-3-Hydroxy-Valerate [cytosol] → 2-Methyl-3-Hydroxy-Valerate [extracellular]

3310. Transport of 3-Hydroxy-3-Methyl-Glutarate (MAR11493)
   3-Hydroxy-3-Methyl-Glutarate [cytosol] → 3-Hydroxy-3-Methyl-Glutarate [extracellular]

3311. Transport of 3-Methyl-Glutaconate, Mitochondrial (MAR11496)
   3-Methyl-Glutaconate [mitochondria] → 3-Methyl-Glutaconate [cytosol]

3312. Transport of 3-Methyl-Glutaconate, Extracellular (MAR11497)
   3-Methyl-Glutaconate [cytosol] → 3-Methyl-Glutaconate [extracellular]

3313. Transport of 3-Methyl-Glutarate (MAR11500)
   3-Methyl-Glutarate [cytosol] → 3-Methyl-Glutarate [extracellular]

3314. Transport of Propionyl-Glycine, Mitochondrial (MAR11503)
   Propionyl-Glycine [mitochondria] → Propionyl-Glycine [cytosol]

3315. Transport of Propionyl-Glycine, Extracellular (MAR11504)
   Propionyl-Glycine [cytosol] → Propionyl-Glycine [extracellular]

3316. Transport of Mevalonate-Lactone (MAR11507)
   Mevalonate-Lactone [cytosol] → Mevalonate-Lactone [extracellular]
   Evidence: PMID 11522061

3317. Transport of Tiglylglycine, Mitochondrial (MAR11510)
   Tiglyl Glycine [mitochondria] → Tiglyl Glycine [cytosol]

3318. Transport of Tiglylglycine, Extracellular (MAR11511)
   Tiglyl Glycine [cytosol] → Tiglyl Glycine [extracellular]

3319. Transport of 3-Hydroxy-Glutarate, Mitochondrial (MAR11516)
   3-Hydroxy-Glutarate [mitochondria] → 3-Hydroxy-Glutarate [cytosol]
   Evidence: PMID 16573641, 18348873, 16111821

3320. Transport of 3-Hydroxy-Glutarate, Extracellular (MAR11517)
   3-Hydroxy-Glutarate [cytosol] → 3-Hydroxy-Glutarate [extracellular]
   Evidence: PMID 16573641, 18348873, 16111821

3321. Transport of Glutaconate, Mitochondrial (MAR11522)
   Glutaconate [mitochondria] → Glutaconate [cytosol]
   Evidence: PMID 15922108

3322. Transport of Glutaconate, Extracellular (MAR11523)
   Glutaconate [cytosol] → Glutaconate [extracellular]
   Evidence: PMID 15922108

3323. Transport of 3-Hydroxy-Isovalerate, Mitochondrial (MAR11526)
   3-Hydroxyisovaleric Acid [mitochondria] → 3-Hydroxyisovaleric Acid [cytosol]
   Evidence: PMID 4684367, 7116632

3324. Transport of 3-Hydroxy-Isovalerate, Extracellular (MAR11527)
   3-Hydroxyisovaleric Acid [cytosol] → 3-Hydroxyisovaleric Acid [extracellular]
   Evidence: PMID 4684367, 7116632